AGORA 1.03 Clostridium bifermentans ATCC 19299: Pyruvate metabolism
Organism: Clostridium bifermentans ATCC 19299
21 reactions and 27 genes.

1. aldehyde dehydrogenase (aminoacetaldehyde, nad[c]) (AACGLYDH)
   Aminoacetaldehyde + Water + Nicotinamide adenine dinucleotide <-> Glycine + 2 proton + Nicotinamide adenine dinucleotide - reduced  (cytosol)
   Genes: g.208271.CDS.787

2. acetate kinase (ACKr), EC 2.7.2.1, 2.7.2.15
   acetate + ATP <-> Acetyl phosphate + ADP  (cytosol)
   Genes: g.208271.CDS.2181

3. phosphotransacetylase (PTAr), EC 2.3.1.8
   Acetyl-CoA + hydrogenphosphate <-> Acetyl phosphate + Coenzyme A  (cytosol)

4. alcohol dehydrogenase (glycerol) (ALCD19), EC 1.1.1.21, 1.1.1.72
   D-Glyceraldehyde + proton + Nicotinamide adenine dinucleotide - reduced <-> Glycerol + Nicotinamide adenine dinucleotide  (cytosol)
   Genes: g.208271.CDS.3301 or g.208271.CDS.1306 or g.208271.CDS.758 or g.208271.CDS.3314

5. alcohol dehydrogenase (butanol) (ALCD4), EC 1.1.1, 1.1.1.-
   butanol + Nicotinamide adenine dinucleotide <-> Butanal + proton + Nicotinamide adenine dinucleotide - reduced  (cytosol)
   Genes: (g.208271.CDS.2752 or g.208271.CDS.983) and unknown gene

6. S lactate acetaldehyde lyase formate forming, irreversible (LACLi)
   (S)-lactate -> acetaldehyde + Formate  (cytosol)
   Genes: g.208271.CDS.2951 or g.208271.CDS.2230

7. acetaldehyde dehydrogenase (acetylating) (ACALD), EC 1.2.1.10
   acetaldehyde + Coenzyme A + Nicotinamide adenine dinucleotide <-> Acetyl-CoA + proton + Nicotinamide adenine dinucleotide - reduced  (cytosol)
   Genes: g.208271.CDS.758 or g.208271.CDS.3301

8. Acetyl-CoA:carbon-dioxide ligase (ADP-forming) (ACCOACL)
   Acetyl-CoA + Carboxybiotin-carboxyl-carrier protein -> Holocarboxylase (biotin covalent bound to Lys residue of apoC) + Malonyl-CoA  (cytosol)
   Genes: (g.208271.CDS.1167 or g.208271.CDS.3381 or g.208271.CDS.1752) and (g.208271.CDS.1167 or g.208271.CDS.1752 or g.208271.CDS.3399)

9. Pyruvate-flavodoxin oxidoreductase (EC 1.2.7.-) (POR4)
   Acetyl-CoA + carbon dioxide + Reduced ferredoxin <-> Coenzyme A + Oxidized ferredoxin + proton + pyruvate  (cytosol)
   Genes: g.208271.CDS.372 or g.208271.CDS.2570

10. D-Lactate Dehydrogenase (LDH_D), EC 1.1.1.28
   (R)-lactate + Nicotinamide adenine dinucleotide <-> proton + Nicotinamide adenine dinucleotide - reduced + pyruvate  (cytosol)
   Genes: g.208271.CDS.2953 or g.208271.CDS.2953

11. pyruvate formate lyase (PFL), EC 2.3.1.54
   Coenzyme A + pyruvate -> Acetyl-CoA + Formate  (cytosol)
   Genes: (g.208271.CDS.3401 or g.208271.CDS.784) or (g.208271.CDS.3093 or g.208271.CDS.417)

12. L-Lactate dehydrogenase, irreversible (L_LACD)
   2 Ferricytochrome c + (S)-lactate -> 2 Ferrocytochrome C + 2 proton + pyruvate  (cytosol)
   Genes: g.208271.CDS.2083

13. L-Lactate dehydrogenase (ubiquinone) (L_LACD2), EC 1.1.2.3
   (S)-lactate + Ubiquinone-8 -> pyruvate + Ubiquinol-8  (cytosol)
   Genes: g.208271.CDS.2083

14. L-Lactate dehydrogenase (menaquinone) (L_LACD3), EC 1.1.2.3
   (S)-lactate + Menaquinone 8 -> Menaquinol 8 + pyruvate  (cytosol)
   Genes: g.208271.CDS.2083

15. Malic Enzyme (NADP) (ME2), EC 1.1.1.40
   (S)-malate(2-) + Nicotinamide adenine dinucleotide phosphate -> carbon dioxide + Nicotinamide adenine dinucleotide phosphate - reduced + pyruvate  (cytosol)
   Genes: g.208271.CDS.94

16. Methylglyoxal Synthase (MGSA), EC 4.2.3.3
   Dihydroxyacetone phosphate -> methylglyoxal + hydrogenphosphate  (cytosol)
   Genes: g.208271.CDS.827

17. Lactoylglutathione Lyase (LGTHL), EC 4.4.1.5
   Reduced glutathione + methylglyoxal -> (R)-S-lactoylglutathionate(1-)  (cytosol)
   Genes: g.208271.CDS.3073

18. Hydroxyacylglutathione Hydrolase (GLYOX), EC 3.1.2.6
   Water + (R)-S-lactoylglutathionate(1-) -> Reduced glutathione + proton + (R)-lactate  (cytosol)
   Genes: g.208271.CDS.708

19. D-Lactate dehydrogenase irreversible (D_LACD)
   2 Ferricytochrome c + (R)-lactate -> 2 Ferrocytochrome C + 2 proton + pyruvate  (cytosol)
   Genes: g.208271.CDS.2953

20. D-lactate dehydrogenase (LDH_D2)
   (R)-lactate + Ubiquinone-8 -> pyruvate + Ubiquinol-8  (cytosol)
   Genes: g.208271.CDS.2953

21. Pyrophosphate:acetate phosphotransferase (PPIACPT)
   acetate + Diphosphate -> Acetyl phosphate + hydrogenphosphate  (cytosol)
   Genes: g.208271.CDS.2605

Genes: g.208271.CDS.787, g.208271.CDS.758, g.208271.CDS.3301, g.208271.CDS.1167, g.208271.CDS.3381, g.208271.CDS.1752, g.208271.CDS.3399, g.208271.CDS.2181, g.208271.CDS.1306, g.208271.CDS.3314, g.208271.CDS.2752, g.208271.CDS.983, g.208271.CDS.2953, g.208271.CDS.708, g.208271.CDS.2951, g.208271.CDS.2230, g.208271.CDS.3073, g.208271.CDS.2083, g.208271.CDS.94, g.208271.CDS.827, g.208271.CDS.3401, g.208271.CDS.784, g.208271.CDS.3093, g.208271.CDS.417, g.208271.CDS.372, g.208271.CDS.2570, g.208271.CDS.2605